Metabolic pathways - Thauera sp. GDN1 (part 3 of 8)
KEGG pathway thag01100
Organism: Thauera sp. GDN1 (Prokaryotes > Bacteria > Betaproteobacteria > Thauera)
The steps and any description are KEGG's general ones. This genome's genes are matched to them by orthology.
Only part of this genome's gene assignments is listed here.

## PreQ1 biosynthesis, GTP => 7-Aminomethyl-7-deazaguanine (module M00988, complete in this genome)
7) 7-Carboxy-7-carbaguanine <=> 7-Cyano-7-carbaguanine. 2 ATP + Ammonia + 7-Carboxy-7-carbaguanine <=> 2 AMP + 2 Diphosphate + 7-Cyano-7-carbaguanine (R09978, EC 6.3.4.20). Catalysed by 7-cyano-7-deazaguanine synthase: queC (CKCBHOJB_03163).
8) 7-Cyano-7-carbaguanine <=> 7-Aminomethyl-7-carbaguanine. 7-Aminomethyl-7-carbaguanine + 2 NADP+ <=> 7-Cyano-7-carbaguanine + 2 NADPH + 2 H+ (R07605, EC 1.7.1.13). Catalysed by 7-cyano-7-deazaguanine reductase: queF (CKCBHOJB_00471).

## Shikimate pathway, phosphoenolpyruvate + erythrose-4P => chorismate (module M00022, complete in this genome)
1) Phosphoenolpyruvate + D-Erythrose 4-phosphate <=> 2-Dehydro-3-deoxy-D-arabino-heptonate 7-phosphate. Phosphoenolpyruvate + D-Erythrose 4-phosphate + H2O <=> 2-Dehydro-3-deoxy-D-arabino-heptonate 7-phosphate + Orthophosphate (R01826, EC 2.5.1.54). Catalysed by 3-deoxy-7-phosphoheptulonate synthase: aroG (CKCBHOJB_01164), aroF (CKCBHOJB_01916).
2) 2-Dehydro-3-deoxy-D-arabino-heptonate 7-phosphate <=> 3-Dehydroquinate. 2-Dehydro-3-deoxy-D-arabino-heptonate 7-phosphate <=> 3-Dehydroquinate + Orthophosphate (R03083, EC 4.2.3.4). Catalysed by 3-dehydroquinate synthase: aroB (CKCBHOJB_03092).
3) 3-Dehydroquinate <=> 3-Dehydroshikimate. 3-Dehydroquinate <=> 3-Dehydroshikimate + H2O (R03084, EC 4.2.1.10). Catalysed by 3-dehydroquinate dehydratase II: aroQ (CKCBHOJB_03088).
4) 3-Dehydroshikimate <=> Shikimate. Shikimate + NADP+ <=> 3-Dehydroshikimate + NADPH + H+ (R02413, EC 1.1.1.25). Catalysed by shikimate dehydrogenase: aroE (CKCBHOJB_00519).
5) Shikimate <=> Shikimate 3-phosphate. ATP + Shikimate <=> ADP + Shikimate 3-phosphate (R02412, EC 2.7.1.71). Catalysed by shikimate kinase: aroK (CKCBHOJB_03093).
6) Shikimate 3-phosphate <=> 5-O-(1-Carboxyvinyl)-3-phosphoshikimate. Phosphoenolpyruvate + Shikimate 3-phosphate <=> Orthophosphate + 5-O-(1-Carboxyvinyl)-3-phosphoshikimate (R03460, EC 2.5.1.19). Catalysed by 3-phosphoshikimate 1-carboxyvinyltransferase: aroA (CKCBHOJB_01309).
7) 5-O-(1-Carboxyvinyl)-3-phosphoshikimate <=> Chorismate. 5-O-(1-Carboxyvinyl)-3-phosphoshikimate <=> Chorismate + Orthophosphate (R01714, EC 4.2.3.5). Catalysed by chorismate synthase: aroC (CKCBHOJB_01276).

## UDP-MurNAc biosynthesis, Fru-6P => UDP-MurNAc (module M00995, complete in this genome)
1) D-Fructose 6-phosphate <=> D-Glucosamine 6-phosphate. L-Glutamine + D-Fructose 6-phosphate <=> L-Glutamate + D-Glucosamine 6-phosphate (R00768, EC 2.6.1.16). Catalysed by glutamine---fructose-6-phosphate transaminase (isomerizing): glmS_1 (CKCBHOJB_03082), glmS_2 (CKCBHOJB_03403).
2) D-Glucosamine 6-phosphate <=> alpha-D-Glucosamine 1-phosphate. alpha-D-Glucosamine 1-phosphate <=> D-Glucosamine 6-phosphate (R02060, EC 5.4.2.10). Catalysed by phosphoglucosamine mutase: glmM (CKCBHOJB_01423).
3) alpha-D-Glucosamine 1-phosphate <=> N-Acetyl-alpha-D-glucosamine 1-phosphate. Acetyl-CoA + alpha-D-Glucosamine 1-phosphate <=> CoA + N-Acetyl-alpha-D-glucosamine 1-phosphate (R05332, EC 2.3.1.157). Catalysed by bifunctional UDP-N-acetylglucosamine pyrophosphorylase / glucosamine-1-phosphate N-acetyltransferase: glmU (CKCBHOJB_03083).
4) N-Acetyl-alpha-D-glucosamine 1-phosphate <=> UDP-N-acetyl-alpha-D-glucosamine. UTP + N-Acetyl-alpha-D-glucosamine 1-phosphate <=> Diphosphate + UDP-N-acetyl-alpha-D-glucosamine (R00416, EC 2.7.7.23). Catalysed by bifunctional UDP-N-acetylglucosamine pyrophosphorylase / glucosamine-1-phosphate N-acetyltransferase: glmU.
5) UDP-N-acetyl-alpha-D-glucosamine <=> UDP-N-acetyl-3-(1-carboxyvinyl)-D-glucosamine. Phosphoenolpyruvate + UDP-N-acetyl-alpha-D-glucosamine <=> UDP-N-acetyl-3-(1-carboxyvinyl)-D-glucosamine + Orthophosphate (R00660, EC 2.5.1.7). Catalysed by UDP-N-acetylglucosamine 1-carboxyvinyltransferase: murA (CKCBHOJB_00626).
6) UDP-N-acetyl-3-(1-carboxyvinyl)-D-glucosamine <=> UDP-N-acetylmuramate. UDP-N-acetylmuramate + NAD+ <=> UDP-N-acetyl-3-(1-carboxyvinyl)-D-glucosamine + NADH + H+ (R03191, EC 1.3.1.98). Catalysed by UDP-N-acetylmuramate dehydrogenase: murB (CKCBHOJB_03327). Alternatively: UDP-N-acetylmuramate + NADP+ <=> UDP-N-acetyl-3-(1-carboxyvinyl)-D-glucosamine + NADPH + H+ (R03192, EC 1.3.1.98). Catalysed by UDP-N-acetylmuramate dehydrogenase: murB.

## Tryptophan biosynthesis, chorismate => tryptophan (module M00023, complete in this genome)
1) Chorismate <=> Anthranilate. Chorismate + Ammonia <=> Anthranilate + Pyruvate + H2O (R00985, EC 4.1.3.27). Catalysed by anthranilate synthase component I: trpE (CKCBHOJB_00652); anthranilate synthase component II: trpG (CKCBHOJB_00653). Alternatively: Chorismate + L-Glutamine <=> Anthranilate + Pyruvate + L-Glutamate (R00986, EC 4.1.3.27). Catalysed by anthranilate synthase component I: trpE; anthranilate synthase component II: trpG.
2) Anthranilate <=> N-(5-Phospho-D-ribosyl)anthranilate. N-(5-Phospho-D-ribosyl)anthranilate + Diphosphate <=> Anthranilate + 5-Phospho-alpha-D-ribose 1-diphosphate (R01073, EC 2.4.2.18). Catalysed by anthranilate phosphoribosyltransferase: trpD (CKCBHOJB_00654).
3) N-(5-Phospho-D-ribosyl)anthranilate <=> 1-(2-Carboxyphenylamino)-1-deoxy-D-ribulose 5-phosphate (R03509, EC 5.3.1.24). Catalysed by phosphoribosylanthranilate isomerase: trpF (CKCBHOJB_01287).
4) 1-(2-Carboxyphenylamino)-1-deoxy-D-ribulose 5-phosphate <=> Indoleglycerol phosphate. 1-(2-Carboxyphenylamino)-1-deoxy-D-ribulose 5-phosphate <=> Indoleglycerol phosphate + CO2 + H2O (R03508, EC 4.1.1.48). Catalysed by indole-3-glycerol phosphate synthase: trpC (CKCBHOJB_00655).
5) Indoleglycerol phosphate <=> L-Tryptophan. L-Serine + Indoleglycerol phosphate <=> L-Tryptophan + D-Glyceraldehyde 3-phosphate + H2O (R02722, EC 4.2.1.20). Catalysed by tryptophan synthase alpha chain: trpA (CKCBHOJB_01289); tryptophan synthase beta chain: trpB_2 (CKCBHOJB_01288); tryptophan synthase beta chain: trpB_1 (CKCBHOJB_00548).

## Glyoxylate cycle (module M00012, complete in this genome)
1) Acetyl-CoA + Oxaloacetate <=> Citrate. Reaction R00351 (gltA), as in step 1 of module M00009.
2) Citrate <=> cis-Aconitate. Reaction R01325 (acnB), as in step 2 of module M00009.
3) cis-Aconitate <=> Isocitrate. Reaction R01900 (acnB), as in step 2 of module M00009.
4) Isocitrate <=> Glyoxylate. Isocitrate <=> Succinate + Glyoxylate (R00479, EC 4.1.3.1). Catalysed by isocitrate/methylisocitrate lyase: aceA (CKCBHOJB_02884).
5) Acetyl-CoA + Glyoxylate <=> (S)-Malate. (S)-Malate + CoA <=> Acetyl-CoA + H2O + Glyoxylate (R00472, EC 2.3.3.9). Catalysed by malate synthase: glcB_1 (CKCBHOJB_01250), glcB_2 (CKCBHOJB_02508).
6) (S)-Malate <=> Oxaloacetate. Reaction R00342 (mdh), as in step 10 of module M00009.

## Denitrification, nitrate => nitrogen (module M00529, complete in this genome)
1) Nitrate <=> Nitrite. Nitrite + Acceptor + H2O <=> Nitrate + Reduced acceptor (R00798, EC 1.7.99.-). Catalysed by nitrate reductase (cytochrome): napA (CKCBHOJB_03528); nitrate reductase (cytochrome), electron transfer subunit: napB (CKCBHOJB_03525).
  Alternative to step 1: Nitrate <=> Nitrite. 2 Ferrocytochrome + Nitrate <=> 2 Ferricytochrome + Nitrite + H2O (R03071, EC 1.9.6.1). Catalysed by nitrate reductase (cytochrome): napA.
2) Nitrite <=> Nitric oxide. Nitric oxide + H2O + Ferricytochrome c <=> Nitrite + Ferrocytochrome c + H+ (R00783, EC 1.7.2.1). Catalysed by nitrite reductase (NO-forming) / hydroxylamine reductase: nirS_1 (CKCBHOJB_01481), nirS_3 (CKCBHOJB_02175). Alternatively: Nitric oxide + H2O + Oxidized azurin <=> Nitrite + Reduced azurin + H+ (R00785, EC 1.7.2.1). Catalysed by nitrite reductase (NO-forming) / hydroxylamine reductase: nirS_1, nirS_3.
3) Nitric oxide <=> Nitrous oxide. 2 Nitric oxide + 2 Ferrocytochrome c + 2 H+ <=> Nitrous oxide + 2 Ferricytochrome c + H2O (R00294, EC 1.7.2.5). Catalysed by nitric oxide reductase subunit C: norC (CKCBHOJB_02154); nitric oxide reductase subunit B: norB_2 (CKCBHOJB_02155).
4) Nitrous oxide <=> Nitrogen. Nitrogen + 2 Ferricytochrome c + H2O <=> Nitrous oxide + 2 Ferrocytochrome c + 2 H+ (R02804, EC 1.7.2.4). Catalysed by nitrous-oxide reductase: nosZ (CKCBHOJB_03275).

## Ornithine biosynthesis, glutamate => ornithine (module M00028, complete in this genome)
1) L-Glutamate <=> N-Acetyl-L-glutamate. Acetyl-CoA + L-Glutamate <=> CoA + N-Acetyl-L-glutamate (R00259, EC 2.3.1.1). Catalysed by glutamate N-acetyltransferase / amino-acid N-acetyltransferase: argJ (CKCBHOJB_00783); amino-acid N-acetyltransferase: argA (CKCBHOJB_01124).
2) N-Acetyl-L-glutamate <=> N-Acetyl-L-glutamate 5-phosphate. ATP + N-Acetyl-L-glutamate <=> ADP + N-Acetyl-L-glutamate 5-phosphate (R02649, EC 2.7.2.8). Catalysed by acetylglutamate kinase: argB (CKCBHOJB_02974).
3) N-Acetyl-L-glutamate 5-phosphate <=> N-Acetyl-L-glutamate 5-semialdehyde. N-Acetyl-L-glutamate 5-semialdehyde + Orthophosphate + NADP+ <=> N-Acetyl-L-glutamate 5-phosphate + NADPH + H+ (R03443, EC 1.2.1.38). Catalysed by N-acetyl-gamma-glutamyl-phosphate reductase: argC (CKCBHOJB_02897).
4) N-Acetyl-L-glutamate 5-semialdehyde <=> N-Acetylornithine. N-Acetylornithine + 2-Oxoglutarate <=> N-Acetyl-L-glutamate 5-semialdehyde + L-Glutamate (R02283, EC 2.6.1.11). Catalysed by acetylornithine/N-succinyldiaminopimelate aminotransferase: argD.
5) N-Acetylornithine <=> L-Ornithine. N-Acetylornithine + L-Glutamate <=> L-Ornithine + N-Acetyl-L-glutamate (R02282, EC 2.3.1.35). Catalysed by glutamate N-acetyltransferase / amino-acid N-acetyltransferase: argJ.

## Guanine ribonucleotide biosynthesis, IMP => GDP,GTP (module M00050, complete in this genome)
1) IMP <=> Xanthosine 5'-phosphate. IMP + NAD+ + H2O <=> Xanthosine 5'-phosphate + NADH + H+ (R01130, EC 1.1.1.205). Catalysed by IMP dehydrogenase: guaB_5 (CKCBHOJB_02180).
2) Xanthosine 5'-phosphate <=> GMP. ATP + Xanthosine 5'-phosphate + Ammonia <=> AMP + Diphosphate + GMP (R01230, EC 6.3.5.2). Catalysed by GMP synthase (glutamine-hydrolysing): guaA (CKCBHOJB_02179). Alternatively: ATP + Xanthosine 5'-phosphate + L-Glutamine + H2O <=> AMP + Diphosphate + GMP + L-Glutamate (R01231, EC 6.3.5.2). Catalysed by GMP synthase (glutamine-hydrolysing): guaA.
3) GMP <=> GDP. ATP + GMP <=> ADP + GDP (R00332, EC 2.7.4.8). Catalysed by guanylate kinase: gmk (CKCBHOJB_03538).
4) GDP <=> GTP. ATP + GDP <=> ADP + GTP (R00330, EC 2.7.4.6). Catalysed by nucleoside-diphosphate kinase: ndk (CKCBHOJB_00803).

## Pyrimidine ribonucleotide biosynthesis, UMP => UDP/UTP,CDP/CTP (module M00052, complete in this genome)
1) UMP <=> UDP. ATP + UMP <=> ADP + UDP (R00158, EC 2.7.4.22). Catalysed by uridylate kinase: pyrH (CKCBHOJB_02028).
2) UDP <=> UTP. ATP + UDP <=> ADP + UTP (R00156, EC 2.7.4.6). Catalysed by nucleoside-diphosphate kinase: ndk.
3) UTP <=> CTP. ATP + UTP + Ammonia <=> ADP + Orthophosphate + CTP (R00571, EC 6.3.4.2). Catalysed by CTP synthase: pyrG (CKCBHOJB_01355). Alternatively: ATP + UTP + L-Glutamine + H2O <=> ADP + Orthophosphate + CTP + L-Glutamate (R00573, EC 6.3.4.2). Catalysed by CTP synthase: pyrG.
4) CTP <=> CDP. ATP + CDP <=> ADP + CTP (R00570, EC 2.7.4.6). Catalysed by nucleoside-diphosphate kinase: ndk.

## NAD biosynthesis, aspartate => quinolinate => NAD (module M00115, complete in this genome)
1) L-Aspartate <=> Iminoaspartate. L-Aspartate + Oxygen <=> Iminoaspartate + Hydrogen peroxide (R00481, EC 1.4.3.16). Catalysed by L-aspartate oxidase: nadB (CKCBHOJB_01857).
2) Iminoaspartate <=> Quinolinate. Quinolinate + 2 H2O + Orthophosphate <=> Iminoaspartate + Glycerone phosphate (R04292, EC 2.5.1.72). Catalysed by quinolinate synthase: nadA (CKCBHOJB_00557).
3) Quinolinate <=> Nicotinate D-ribonucleotide. Nicotinate D-ribonucleotide + Diphosphate + CO2 <=> Quinolinate + 5-Phospho-alpha-D-ribose 1-diphosphate (R03348, EC 2.4.2.19). Catalysed by nicotinate-nucleotide pyrophosphorylase (carboxylating): nadC (CKCBHOJB_02129).
4) Nicotinate D-ribonucleotide <=> Deamino-NAD+. ATP + Nicotinate D-ribonucleotide <=> Diphosphate + Deamino-NAD+ (R03005, EC 2.7.7.18). Catalysed by nicotinate-nucleotide adenylyltransferase: nadD (CKCBHOJB_03430).
5) Deamino-NAD+ <=> NAD+. ATP + Deamino-NAD+ + L-Glutamine + H2O <=> AMP + Diphosphate + NAD+ + L-Glutamate (R00257, EC 6.3.5.1). Catalysed by NAD+ synthase (glutamine-hydrolysing): nadE (CKCBHOJB_01447).

## Coenzyme A biosynthesis, pantothenate => CoA (module M00120, complete in this genome)
1) Pantothenate <=> D-4'-Phosphopantothenate. ATP + Pantothenate <=> ADP + D-4'-Phosphopantothenate (R03018, EC 2.7.1.33). Catalysed by type III pantothenate kinase: coaX (CKCBHOJB_00549).
2) D-4'-Phosphopantothenate <=> (R)-4'-Phosphopantothenoyl-L-cysteine. CTP + D-4'-Phosphopantothenate + L-Cysteine <=> CMP + Diphosphate + (R)-4'-Phosphopantothenoyl-L-cysteine (R04231, EC 6.3.2.5). Catalysed by phosphopantothenoylcysteine decarboxylase / phosphopantothenate---cysteine ligase: coaBC (CKCBHOJB_02876).
3) (R)-4'-Phosphopantothenoyl-L-cysteine <=> Pantetheine 4'-phosphate. (R)-4'-Phosphopantothenoyl-L-cysteine <=> Pantetheine 4'-phosphate + CO2 (R03269, EC 4.1.1.36). Catalysed by phosphopantothenoylcysteine decarboxylase / phosphopantothenate---cysteine ligase: coaBC.
4) Pantetheine 4'-phosphate <=> Dephospho-CoA. ATP + Pantetheine 4'-phosphate <=> Diphosphate + Dephospho-CoA (R03035, EC 2.7.7.3). Catalysed by pantetheine-phosphate adenylyltransferase: coaD (CKCBHOJB_00575).
5) Dephospho-CoA <=> CoA. ATP + Dephospho-CoA <=> ADP + CoA (R00130, EC 2.7.1.24). Catalysed by dephospho-CoA kinase: coaE (CKCBHOJB_00546).

## Biotin biosynthesis, pimeloyl-ACP/CoA => biotin (module M00123, complete in this genome)
1) Pimeloyl-[acyl-carrier protein] <=> 8-Amino-7-oxononanoate. Pimeloyl-[acyl-carrier protein] + L-Alanine <=> 8-Amino-7-oxononanoate + Acyl-carrier protein + CO2 (R10124, EC 2.3.1.47). Catalysed by 8-amino-7-oxononanoate synthase: bioF (CKCBHOJB_02046).
2) New starting compound: Pimeloyl-CoA <=> 8-Amino-7-oxononanoate. Pimeloyl-CoA + L-Alanine <=> 8-Amino-7-oxononanoate + CoA + CO2 (R03210, EC 2.3.1.47). Catalysed by 8-amino-7-oxononanoate synthase: bioF.
3) 8-Amino-7-oxononanoate <=> 7,8-Diaminononanoate. S-Adenosyl-L-methionine + 8-Amino-7-oxononanoate <=> S-Adenosyl-4-methylthio-2-oxobutanoate + 7,8-Diaminononanoate (R03231, EC 2.6.1.62). Catalysed by adenosylmethionine---8-amino-7-oxononanoate aminotransferase: bioA (CKCBHOJB_02047).
4) 7,8-Diaminononanoate <=> Dethiobiotin. ATP + 7,8-Diaminononanoate + CO2 <=> ADP + Orthophosphate + Dethiobiotin (R03182, EC 6.3.3.3). Catalysed by dethiobiotin synthetase: bioD1 (CKCBHOJB_02043).
5) Dethiobiotin <=> Biotin. Dethiobiotin + Sulfur donor + 2 S-Adenosyl-L-methionine + 2 e- + 2 H+ <=> Biotin + 2 L-Methionine + 2 5'-Deoxyadenosine (R01078, EC 2.8.1.6). Catalysed by biotin synthase: bioB (CKCBHOJB_01135).

## Molybdenum cofactor biosynthesis, GTP => molybdenum cofactor (module M00880, complete in this genome)
1) GTP <=> (8S)-3',8-Cyclo-7,8-dihydroguanosine 5'-triphosphate. GTP + S-Adenosyl-L-methionine + Reduced acceptor <=> (8S)-3',8-Cyclo-7,8-dihydroguanosine 5'-triphosphate + 5'-Deoxyadenosine + L-Methionine + Acceptor (R09394, EC 4.1.99.22). Catalysed by GTP 3',8-cyclase: moaA (CKCBHOJB_01830).
2) (8S)-3',8-Cyclo-7,8-dihydroguanosine 5'-triphosphate <=> Precursor Z. (8S)-3',8-Cyclo-7,8-dihydroguanosine 5'-triphosphate + H2O <=> Precursor Z + Diphosphate (R11372, EC 4.6.1.17). Catalysed by cyclic pyranopterin monophosphate synthase: moaC (CKCBHOJB_02526).
3) Precursor Z <=> Molybdopterin. Precursor Z + 2 Thiocarboxy-[sulfur-carrier protein] <=> Molybdopterin + 2 Sulfur-carrier protein (R09395, EC 2.8.1.12). Catalysed by molybdopterin synthase catalytic subunit: moaE (CKCBHOJB_01767).
4) Molybdopterin <=> Adenylated molybdopterin. ATP + Molybdopterin <=> Diphosphate + Adenylated molybdopterin (R09726, EC 2.7.7.75). Catalysed by molybdopterin adenylyltransferase: mog (CKCBHOJB_01160).
5) Adenylated molybdopterin <=> Molybdoenzyme molybdenum cofactor. Adenylated molybdopterin + Molybdate <=> Molybdoenzyme molybdenum cofactor + AMP + H2O (R09735, EC 2.10.1.1). Catalysed by molybdopterin molybdotransferase: moeA_1 (CKCBHOJB_01128), moeA_2 (CKCBHOJB_01765).

## Adenine ribonucleotide biosynthesis, IMP => ADP,ATP (module M00049, complete in this genome)
1) IMP <=> N6-(1,2-Dicarboxyethyl)-AMP. GTP + IMP + L-Aspartate <=> GDP + Orthophosphate + N6-(1,2-Dicarboxyethyl)-AMP (R01135, EC 6.3.4.4). Catalysed by adenylosuccinate synthase: purA (CKCBHOJB_00818).
2) N6-(1,2-Dicarboxyethyl)-AMP <=> AMP. N6-(1,2-Dicarboxyethyl)-AMP <=> Fumarate + AMP (R01083, EC 4.3.2.2). Catalysed by adenylosuccinate lyase: purB.
3) AMP <=> ADP. ATP + AMP <=> 2 ADP (R00127, EC 2.7.4.3). Catalysed by adenylate kinase: adk (CKCBHOJB_02712).
4) ADP <=> ATP. ATP + NDP <=> ADP + Nucleoside triphosphate (R00331, EC 2.7.4.6). Catalysed by nucleoside-diphosphate kinase: ndk.

## Glycine cleavage system (module M00621, complete in this genome)
1) Glycine + Lipoylprotein <=> [Protein]-S8-aminomethyldihydrolipoyllysine + CO2 (R03425, EC 1.4.4.2). Catalysed by glycine cleavage system P protein (glycine dehydrogenase): gcvP (CKCBHOJB_02706).
2) [Protein]-S8-aminomethyldihydrolipoyllysine + Tetrahydrofolate <=> Dihydrolipoylprotein + 5,10-Methylenetetrahydrofolate + Ammonia (R04125, EC 2.1.2.10). Catalysed by glycine cleavage system T protein (aminomethyltransferase): gcvT (CKCBHOJB_02704).
3) Dihydrolipoylprotein <=> Lipoylprotein. Dihydrolipoylprotein + NAD+ <=> Lipoylprotein + NADH + H+ (R03815, EC 1.8.1.4). Catalysed by dihydrolipoyl dehydrogenase: lpdA_1, lpd, lpdA_2.
4) From the substrate of step 2: Glycine + Tetrahydrofolate <=> Ammonia + 5,10-Methylenetetrahydrofolate. Glycine + Tetrahydrofolate + NAD+ <=> 5,10-Methylenetetrahydrofolate + Ammonia + CO2 + NADH + H+ (R01221, EC 1.4.1.27). Catalysed by glycine cleavage system P protein (glycine dehydrogenase): gcvP; dihydrolipoyl dehydrogenase: lpdA_1, lpd, lpdA_2; glycine cleavage system T protein (aminomethyltransferase): gcvT; glycine cleavage system H protein: gcvH (CKCBHOJB_02705).

## Leucine biosynthesis, 2-oxoisovalerate => 2-oxoisocaproate (module M00432, complete in this genome)
1) 3-Methyl-2-oxobutanoic acid + Acetyl-CoA <=> alpha-Isopropylmalate. alpha-Isopropylmalate + CoA <=> Acetyl-CoA + 3-Methyl-2-oxobutanoic acid + H2O (R01213, EC 2.3.3.13). Catalysed by 2-isopropylmalate synthase: leuA_1 (CKCBHOJB_00103), leuA_2 (CKCBHOJB_02500).
2) alpha-Isopropylmalate => (2R,3S)-3-Isopropylmalate. alpha-Isopropylmalate <=> 2-Isopropylmaleate + H2O (R03968, EC 4.2.1.33). Catalysed by 3-isopropylmalate/(R)-2-methylmalate dehydratase large subunit: leuC (CKCBHOJB_01279); 3-isopropylmalate/(R)-2-methylmalate dehydratase small subunit: leuD1 (CKCBHOJB_01281). Then: (2R,3S)-3-Isopropylmalate <=> 2-Isopropylmaleate + H2O (R04001, EC 4.2.1.33). Catalysed by 3-isopropylmalate/(R)-2-methylmalate dehydratase large subunit: leuC; 3-isopropylmalate/(R)-2-methylmalate dehydratase small subunit: leuD1.
3) (2R,3S)-3-Isopropylmalate <=> 4-Methyl-2-oxopentanoate. (2R,3S)-3-Isopropylmalate + NAD+ <=> (2S)-2-Isopropyl-3-oxosuccinate + NADH + H+ (R04426, EC 1.1.1.85). Catalysed by 3-isopropylmalate dehydrogenase: leuB (CKCBHOJB_01282). Then: 4-Methyl-2-oxopentanoate + CO2 <=> (2S)-2-Isopropyl-3-oxosuccinate (R01652). Non-enzymatic.

## Fatty acid biosynthesis, initiation (module M00082, complete in this genome)
1) Acetyl-CoA <=> Malonyl-CoA. ATP + Acetyl-CoA + HCO3- <=> ADP + Orthophosphate + Malonyl-CoA (R00742, EC 6.4.1.2). Catalysed by acetyl-CoA carboxylase, biotin carboxylase subunit: accC (CKCBHOJB_00750); acetyl-CoA carboxylase carboxyl transferase subunit alpha: accA (CKCBHOJB_00796); acetyl-CoA carboxylase carboxyl transferase subunit beta: accD (CKCBHOJB_01290); acetyl-CoA carboxylase biotin carboxyl carrier protein: accB (CKCBHOJB_00751).
2) Malonyl-CoA <=> Malonyl-[acyl-carrier protein]. Malonyl-CoA + Acyl-carrier protein <=> CoA + Malonyl-[acyl-carrier protein] (R01626, EC 2.3.1.39). Catalysed by [acyl-carrier-protein] S-malonyltransferase: fabD (CKCBHOJB_01852).
3) From the substrate of step 1: Acetyl-CoA <=> Acetyl-[acyl-carrier protein]. Reaction R01624.
4) Acetyl-[acyl-carrier protein] + Malonyl-[acyl-carrier protein] <=> Acetoacetyl-[acp]. Reaction R04355 (fabF), as in step 1 of module M00083.
  Alternative to steps 3-4: Acetyl-CoA + Malonyl-[acyl-carrier protein] <=> Acetoacetyl-[acp]. Acetyl-CoA + Malonyl-[acyl-carrier protein] <=> Acetoacetyl-[acp] + CoA + CO2 (R10707, EC 2.3.1.180). Catalysed by 3-oxoacyl-[acyl-carrier-protein] synthase III: fabH (CKCBHOJB_01851).

## Pyruvate oxidation, pyruvate => acetyl-CoA (module M00307, complete in this genome)
1) Pyruvate + Thiamin diphosphate => 2-(alpha-Hydroxyethyl)thiamine diphosphate. Pyruvate + Thiamin diphosphate <=> 2-(alpha-Hydroxyethyl)thiamine diphosphate + CO2 (R00014, EC 1.2.4.1, 2.2.1.6). Catalysed by pyruvate dehydrogenase E1 component: aceE (CKCBHOJB_01202); acetolactate synthase I/II/III large subunit: ilvB, ilvI; acetolactate synthase I/III small subunit: ilvN, ilvH.
2) 2-(alpha-Hydroxyethyl)thiamine diphosphate + Enzyme N6-(lipoyl)lysine <=> [Dihydrolipoyllysine-residue acetyltransferase] S-acetyldihydrolipoyllysine + Thiamin diphosphate (R03270, EC 1.2.4.1). Catalysed by pyruvate dehydrogenase E1 component: aceE.
3) [Dihydrolipoyllysine-residue acetyltransferase] S-acetyldihydrolipoyllysine => Acetyl-CoA + Enzyme N6-(dihydrolipoyl)lysine. Acetyl-CoA + Enzyme N6-(dihydrolipoyl)lysine <=> CoA + [Dihydrolipoyllysine-residue acetyltransferase] S-acetyldihydrolipoyllysine (R02569, EC 2.3.1.12). Catalysed by pyruvate dehydrogenase E2 component (dihydrolipoyllysine-residue acetyltransferase): aceF (CKCBHOJB_01201).
  Alternative to steps 1-3: Pyruvate <=> Acetyl-CoA. Pyruvate + CoA + NAD+ <=> Acetyl-CoA + CO2 + NADH + H+ (R00209, EC 1.2.1.104). Catalysed by pyruvate dehydrogenase E1 component: aceE; dihydrolipoyl dehydrogenase: lpdA_1, lpd, lpdA_2; pyruvate dehydrogenase E2 component (dihydrolipoyllysine-residue acetyltransferase): aceF. Alternatively: 2 Reduced ferredoxin + Acetyl-CoA + CO2 + 2 H+ <=> 2 Oxidized ferredoxin + Pyruvate + CoA (R01196, EC 1.2.7.1, 1.2.7.11). Catalysed by 2-oxoglutarate/2-oxoacid ferredoxin oxidoreductase subunit alpha: korA; 2-oxoglutarate/2-oxoacid ferredoxin oxidoreductase subunit beta: korB; pyruvate-ferredoxin/flavodoxin oxidoreductase: nifJ (CKCBHOJB_00333). Alternatively: Pyruvate + CoA + Oxidized flavodoxin <=> Acetyl-CoA + CO2 + Reduced flavodoxin (R10866, EC 1.2.8.1). Catalysed by pyruvate-ferredoxin/flavodoxin oxidoreductase: nifJ.
4) Enzyme N6-(dihydrolipoyl)lysine <=> Enzyme N6-(lipoyl)lysine. Reaction R07618 (lpdA_1, lpd, lpdA_2), as in step 6 of module M00009.

## dTDP-L-Rha biosynthesis, Glc-1P => dTDP-L-Rha (module M00793, complete in this genome)
1) D-Glucose 1-phosphate <=> dTDP-glucose. dTTP + D-Glucose 1-phosphate <=> Diphosphate + dTDP-glucose (R02328, EC 2.7.7.24). Catalysed by glucose-1-phosphate thymidylyltransferase: rfbA_1 (CKCBHOJB_02932), rfbA_2 (CKCBHOJB_03405).
2) dTDP-glucose <=> dTDP-4-oxo-6-deoxy-D-glucose. dTDP-glucose <=> dTDP-4-oxo-6-deoxy-D-glucose + H2O (R06513, EC 4.2.1.46). Catalysed by dTDP-glucose 4,6-dehydratase: rfbB (CKCBHOJB_02056), rffG (CKCBHOJB_03404).
3) dTDP-4-oxo-6-deoxy-D-glucose <=> dTDP-4-dehydro-beta-L-rhamnose (R06514, EC 5.1.3.13). Catalysed by dTDP-4-dehydrorhamnose 3,5-epimerase: rmlC (CKCBHOJB_02931).
4) dTDP-4-dehydro-beta-L-rhamnose <=> dTDP-L-rhamnose. dTDP-L-rhamnose + NADP+ <=> dTDP-4-dehydro-beta-L-rhamnose + NADPH + H+ (R02777, EC 1.1.1.133). Catalysed by dTDP-4-dehydrorhamnose reductase: rfbD (CKCBHOJB_02057).

## Lipoic acid biosynthesis, plants and bacteria, octanoyl-ACP => dihydrolipoyl-E2/H (module M00881, complete in this genome)
1) Octanoyl-[acp] <=> [Lipoyl-carrier protein E2]-N6-octanoyl-L-lysine. Octanoyl-[acp] + Lipoyl-carrier protein E2 <=> [Lipoyl-carrier protein E2]-N6-octanoyl-L-lysine + Acyl-carrier protein (R12427, EC 2.3.1.181). Catalysed by lipoyl(octanoyl) transferase: lipB (CKCBHOJB_00145).
2) [Lipoyl-carrier protein E2]-N6-octanoyl-L-lysine <=> Enzyme N6-(dihydrolipoyl)lysine. [Lipoyl-carrier protein E2]-N6-octanoyl-L-lysine + [Fe-S] cluster scaffold protein carrying a [4Fe-4S]2+ cluster + 2 S-Adenosyl-L-methionine + 2 Reduced [2Fe-2S] ferredoxin + 8 H+ <=> Enzyme N6-(dihydrolipoyl)lysine + [Fe-S] cluster scaffold protein + 2 Hydrogen sulfide + 4 Fe2+ + 2 L-Methionine + 2 5'-Deoxyadenosine + 2 Oxidized [2Fe-2S] ferredoxin (R12423, EC 2.8.1.8). Catalysed by lipoyl synthase: lipA (CKCBHOJB_00146).
3) From the substrate of step 1: Octanoyl-[acp] <=> [Glycine cleavage system H]-N6-octanoyl-L-lysine. Octanoyl-[acp] + Glycine cleavage system H <=> [Glycine cleavage system H]-N6-octanoyl-L-lysine + Acyl-carrier protein (R12428, EC 2.3.1.181). Catalysed by lipoyl(octanoyl) transferase: lipB.
4) [Glycine cleavage system H]-N6-octanoyl-L-lysine <=> Dihydrolipoylprotein. [Glycine cleavage system H]-N6-octanoyl-L-lysine + [Fe-S] cluster scaffold protein carrying a [4Fe-4S]2+ cluster + 2 S-Adenosyl-L-methionine + 2 Reduced [2Fe-2S] ferredoxin + 8 H+ <=> Dihydrolipoylprotein + [Fe-S] cluster scaffold protein + 2 Hydrogen sulfide + 4 Fe2+ + 2 L-Methionine + 2 5'-Deoxyadenosine + 2 Oxidized [2Fe-2S] ferredoxin (R12424, EC 2.8.1.8). Catalysed by lipoyl synthase: lipA.

## Phenylalanine biosynthesis, chorismate => phenylpyruvate => phenylalanine (module M00024, complete in this genome)
1) Chorismate <=> Prephenate (R01715, EC 5.4.99.5). Catalysed by chorismate mutase / prephenate dehydratase: pheA (CKCBHOJB_01306).
2) Prephenate <=> Phenylpyruvate. Prephenate <=> Phenylpyruvate + H2O + CO2 (R01373, EC 4.2.1.51). Catalysed by chorismate mutase / prephenate dehydratase: pheA.
3) Phenylpyruvate <=> L-Phenylalanine. L-Phenylalanine + 2-Oxoglutarate <=> Phenylpyruvate + L-Glutamate (R00694, EC 2.6.1.57, 2.6.1.9). Catalysed by histidinol-phosphate aminotransferase: hisC_1, hisC_2; aromatic-amino-acid transaminase: tyrB (CKCBHOJB_01840).

## Tyrosine biosynthesis, chorismate => HPP => tyrosine (module M00025, complete in this genome)
1) Chorismate <=> Prephenate. Reaction R01715 (pheA), as in step 1 of module M00024.
2) Prephenate <=> 3-(4-Hydroxyphenyl)pyruvate. Prephenate + NAD+ <=> 3-(4-Hydroxyphenyl)pyruvate + CO2 + NADH + H+ (R01728, EC 1.3.1.12). Catalysed by prephenate dehydrogenase: tyrC (CKCBHOJB_01308).
3) 3-(4-Hydroxyphenyl)pyruvate <=> L-Tyrosine. L-Tyrosine + 2-Oxoglutarate <=> 3-(4-Hydroxyphenyl)pyruvate + L-Glutamate (R00734, EC 2.6.1.57, 2.6.1.9). Catalysed by histidinol-phosphate aminotransferase: hisC_1, hisC_2; aromatic-amino-acid transaminase: tyrB.

## Proline biosynthesis, glutamate => proline (module M00015, complete in this genome)
1) L-Glutamate <=> L-Glutamyl 5-phosphate. ATP + L-Glutamate <=> ADP + L-Glutamyl 5-phosphate (R00239, EC 2.7.2.11). Catalysed by glutamate 5-kinase: proB (CKCBHOJB_02664).
2) L-Glutamyl 5-phosphate <=> L-Glutamate 5-semialdehyde. L-Glutamate 5-semialdehyde + Orthophosphate + NADP+ <=> L-Glutamyl 5-phosphate + NADPH + H+ (R03313, EC 1.2.1.41). Catalysed by glutamate-5-semialdehyde dehydrogenase: proA_2 (CKCBHOJB_02939).
3) L-Glutamate 5-semialdehyde <=> (S)-1-Pyrroline-5-carboxylate. L-Glutamate 5-semialdehyde <=> (S)-1-Pyrroline-5-carboxylate + H2O (R03314). Non-enzymatic.
4) (S)-1-Pyrroline-5-carboxylate <=> L-Proline. L-Proline + NADP+ <=> (S)-1-Pyrroline-5-carboxylate + NADPH + H+ (R01251, EC 1.5.1.2). Catalysed by pyrroline-5-carboxylate reductase: proC_1 (CKCBHOJB_00499).

## UDP-Glc biosynthesis, Glc => UDP-Glc (module M00549, complete in this genome)
1) alpha-D-Glucose <=> alpha-D-Glucose 6-phosphate. Reaction R01786 (glk), as in step 1 of module M00001.
2) alpha-D-Glucose 6-phosphate <=> D-Glucose 1-phosphate. D-Glucose 1-phosphate <=> alpha-D-Glucose 6-phosphate (R00959, EC 5.4.2.2). Catalysed by phosphoglucomutase: pgm (CKCBHOJB_01977); phosphomannomutase / phosphoglucomutase: algC (CKCBHOJB_02933).
3) D-Glucose 1-phosphate <=> UDP-glucose. UTP + D-Glucose 1-phosphate <=> Diphosphate + UDP-glucose (R00289, EC 2.7.7.9). Catalysed by UTP--glucose-1-phosphate uridylyltransferase: gtaB (CKCBHOJB_02020).

## Assimilatory nitrate reduction, nitrate => ammonia (module M00531, complete in this genome)
1) Nitrate <=> Nitrite. Reaction R00798 (napA, napB), as in step 1 of module M00529.
2) Nitrite <=> Ammonia. Ammonia + 3 NAD+ + 2 H2O <=> Nitrite + 3 NADH + 3 H+ (R00787, EC 1.7.1.4). Catalysed by nitrite reductase [NAD(P)H] small subunit: nasE (CKCBHOJB_00402); nitrite reductase [NAD(P)H] large subunit: nasD (CKCBHOJB_00403). Alternatively: Ammonia + 3 NADP+ + 2 H2O <=> Nitrite + 3 NADPH + 3 H+ (R00789, EC 1.7.1.4). Catalysed by nitrite reductase [NAD(P)H] small subunit: nasE; nitrite reductase [NAD(P)H] large subunit: nasD.

## Phosphatidylcholine (PC) biosynthesis, PE => PC (module M00091, complete in this genome)
1) Phosphatidylethanolamine <=> Phosphatidyl-N-methylethanolamine. S-Adenosyl-L-methionine + Phosphatidylethanolamine <=> S-Adenosyl-L-homocysteine + Phosphatidyl-N-methylethanolamine (R02056, EC 2.1.1.17). Catalysed by phosphatidylethanolamine/phosphatidyl-N-methylethanolamine N-methyltransferase: rsmA_2 (CKCBHOJB_02608).
2) Phosphatidyl-N-methylethanolamine <=> Phosphatidyl-N-dimethylethanolamine. S-Adenosyl-L-methionine + Phosphatidyl-N-methylethanolamine <=> S-Adenosyl-L-homocysteine + Phosphatidyl-N-dimethylethanolamine (R03424, EC 2.1.1.71). Catalysed by phosphatidylethanolamine/phosphatidyl-N-methylethanolamine N-methyltransferase: rsmA_2.
3) Phosphatidyl-N-dimethylethanolamine <=> Phosphatidylcholine. S-Adenosyl-L-methionine + Phosphatidyl-N-dimethylethanolamine <=> S-Adenosyl-L-homocysteine + Phosphatidylcholine (R01320, EC 2.1.1.71). Catalysed by phosphatidylethanolamine/phosphatidyl-N-methylethanolamine N-methyltransferase: rsmA_2.

## Phosphatidylethanolamine (PE) biosynthesis, PA => PS => PE (module M00093, complete in this genome)
1) Phosphatidate <=> CDP-diacylglycerol. CTP + Phosphatidate <=> Diphosphate + CDP-diacylglycerol (R01799, EC 2.7.7.41). Catalysed by phosphatidate cytidylyltransferase: cdsA (CKCBHOJB_02031).
2) CDP-diacylglycerol <=> Phosphatidylserine. CDP-diacylglycerol + L-Serine <=> CMP + Phosphatidylserine (R01800, EC 2.7.8.8). Catalysed by CDP-diacylglycerol---serine O-phosphatidyltransferase: CKCBHOJB_02499.
3) Phosphatidylserine <=> Phosphatidylethanolamine. Phosphatidylserine <=> Phosphatidylethanolamine + CO2 (R02055, EC 4.1.1.65). Catalysed by phosphatidylserine decarboxylase: psd (CKCBHOJB_03370).

## Arginine biosynthesis, ornithine => arginine (module M00844, complete in this genome)
1) Carbamoyl phosphate + L-Ornithine <=> L-Citrulline. Carbamoyl phosphate + L-Ornithine <=> Orthophosphate + L-Citrulline (R01398, EC 2.1.3.3). Catalysed by ornithine carbamoyltransferase: argF (CKCBHOJB_02219).
2) L-Citrulline + L-Aspartate <=> N-(L-Arginino)succinate. ATP + L-Citrulline + L-Aspartate <=> AMP + Diphosphate + N-(L-Arginino)succinate (R01954, EC 6.3.4.5). Catalysed by argininosuccinate synthase: argG (CKCBHOJB_02218).
3) N-(L-Arginino)succinate <=> L-Arginine + Fumarate. N-(L-Arginino)succinate <=> Fumarate + L-Arginine (R01086, EC 4.3.2.1). Catalysed by argininosuccinate lyase: argH (CKCBHOJB_01052).

## GDP-Man biosynthesis, Fru-6P => GDP-Man (module M01000, complete in this genome)
1) D-Fructose 6-phosphate <=> D-Mannose 6-phosphate. D-Mannose 6-phosphate <=> D-Fructose 6-phosphate (R00772, EC 5.3.1.8). Catalysed by mannose-1-phosphate guanylyltransferase / mannose-6-phosphate isomerase: algA (CKCBHOJB_02058).
2) D-Mannose 6-phosphate <=> D-Mannose 1-phosphate (R01818, EC 5.4.2.8). Catalysed by phosphomannomutase / phosphoglucomutase: algC.
3) D-Mannose 1-phosphate <=> GDP-mannose. GTP + D-Mannose 1-phosphate <=> Diphosphate + GDP-mannose (R00885, EC 2.7.7.13). Catalysed by mannose-1-phosphate guanylyltransferase / mannose-6-phosphate isomerase: algA.

## Cysteine biosynthesis, serine => cysteine (module M00021, complete in this genome)
1) L-Serine <=> O-Acetyl-L-serine. L-Serine + Acetyl-CoA <=> O-Acetyl-L-serine + CoA (R00586, EC 2.3.1.30). Catalysed by serine O-acetyltransferase: cysE (CKCBHOJB_02002).
2) O-Acetyl-L-serine + Hydrogen sulfide <=> L-Cysteine. O-Acetyl-L-serine + Hydrogen sulfide <=> L-Cysteine + Acetate (R00897, EC 2.5.1.47). Catalysed by cysteine synthase: srpG (CKCBHOJB_00390).

## Glutathione biosynthesis, glutamate => glutathione (module M00118, complete in this genome)
1) L-Glutamate <=> gamma-L-Glutamyl-L-cysteine. ATP + L-Glutamate + L-Cysteine <=> ADP + Orthophosphate + gamma-L-Glutamyl-L-cysteine (R00894, EC 6.3.2.2). Catalysed by glutamate---cysteine ligase: CKCBHOJB_00418.
2) gamma-L-Glutamyl-L-cysteine <=> Glutathione. ATP + gamma-L-Glutamyl-L-cysteine + Glycine <=> ADP + Orthophosphate + Glutathione (R00497, EC 6.3.2.3). Catalysed by glutathione synthase: gshB (CKCBHOJB_00419).
